Reactions with no subsystem in Komagataella phaffii GS115 (part 74 of 128)
Subsystem of modelPP_Humantransferin (edkerk/pcSecYeastSpecies), a genome-scale metabolic model of Komagataella phaffii GS115. It holds 18083 reactions and 849 genes.

13085. PAS chr3 0252 M9 sec Ubc6p Ubc7p Hrd1p Hrd3p Der1p complex (PAS_chr3_0252_ERADM_sec_Ubc6p_Ubc7p_Hrd1p_Hrd3p_Der1p_complex)
   PAS_chr3_0252_M9_misf_G4 → PAS_chr3_0252_M9_misf_G5  (endoplasmic reticulum)

13086. PAS chr3 0252 M9 ERADM2 sec Ubc6p Ubc7p Doa10p complex (PAS_chr3_0252_ERADM2_sec_Ubc6p_Ubc7p_Doa10p_complex)
   PAS_chr3_0252_M9_misf_G4 → PAS_chr3_0252_M9_misf_G5  (endoplasmic reticulum)

13087. PAS chr3 0252 M9 cycle accumulation (PAS_chr3_0252_cycle_accumulation)
   PAS_chr3_0252_M9_misf → PAS_chr3_0252_M9_misf2  (endoplasmic reticulum)

13088. PAS chr3 0252 M9 cycle accumulation sec acc kar2p complex (PAS_chr3_0252_cycle_accumulation_sec_acc_Kar2p_complex)
   110 ATP + 110 H2O + PAS_chr3_0252_M9_misf2 → 110 ADP + 110 Phosphate + 110 H+ + PAS_chr3_0252_M9_misfolding_acc  (endoplasmic reticulum)

13089. PAS_chr3_0253 folding into c (PAS_chr3_0253_folding_c)
   PAS_chr3_0253_peptide → PAS_chr3_0253_folding  (cytoplasm)

13090. PAS_chr3_0253 Misfolding (PAS_chr3_0253_misfold_c)
   PAS_chr3_0253_folding → PAS_chr3_0253_misfolding  (cytoplasm)

13091. PAS_chr3_0253 Misfolding (PAS_chr3_0253_degradation_misfolding_c)
   PAS_chr3_0253_misfolding → PAS_chr3_0253_subunit  (cytoplasm)

13092. r_PAS_chr3_0253_subunit_degradation
   679 H2O + 679 ATP + PAS_chr3_0253_subunit → 679 H+ + 679 Phosphate + 17 L-Glutamine + 33 L-Glutamate + 679 ADP + 11 L-Methionine + 35 L-Serine + 35 L-Alanine + 33 L-Aspartate + 36 Glycine + 28 L-Asparagine + 23 L-Arginine + 5 L-Tryptophan + 24 L-Phenylalanine + 33 L-Lysine + 15 L-Tyrosine + 27 L-Threonine + 5 L-Cysteine + 46 L-Leucine + 16 L-Histidine + 36 L-Valine + 33 L-Proline + 33 L-Isoleucine  (cytoplasm)

13093. PAS_chr3_0257 folding into c (PAS_chr3_0257_folding_c)
   PAS_chr3_0257_peptide → PAS_chr3_0257_folding  (cytoplasm)

13094. PAS_chr3_0257 Misfolding (PAS_chr3_0257_misfold_c)
   PAS_chr3_0257_folding → PAS_chr3_0257_misfolding  (cytoplasm)

13095. PAS_chr3_0257 Misfolding (PAS_chr3_0257_degradation_misfolding_c)
   PAS_chr3_0257_misfolding → PAS_chr3_0257_subunit  (cytoplasm)

13096. r_PAS_chr3_0257_subunit_degradation
   326 H2O + 326 ATP + PAS_chr3_0257_subunit → 326 H+ + 326 Phosphate + 14 L-Glutamine + 19 L-Glutamate + 326 ADP + 9 L-Methionine + 12 L-Serine + 17 L-Alanine + 17 L-Aspartate + 17 Glycine + 7 L-Asparagine + 13 L-Arginine + 2 L-Tryptophan + 4 L-Phenylalanine + 23 L-Lysine + 5 L-Tyrosine + 10 L-Threonine + 4 L-Cysteine + 25 L-Leucine + 5 L-Histidine + 16 L-Valine + 17 L-Proline + 16 L-Isoleucine  (cytoplasm)

13097. PAS_chr3_0262 folding into c (PAS_chr3_0262_folding_c)
   PAS_chr3_0262_peptide → PAS_chr3_0262_folding  (cytoplasm)

13098. PAS_chr3_0262 Misfolding (PAS_chr3_0262_misfold_c)
   PAS_chr3_0262_folding → PAS_chr3_0262_misfolding  (cytoplasm)

13099. PAS_chr3_0262 Misfolding (PAS_chr3_0262_degradation_misfolding_c)
   PAS_chr3_0262_misfolding → PAS_chr3_0262_subunit  (cytoplasm)

13100. r_PAS_chr3_0262_subunit_degradation
   262 H2O + 262 ATP + PAS_chr3_0262_subunit → 262 H+ + 262 Phosphate + 5 L-Glutamine + 14 L-Glutamate + 262 ADP + 6 L-Methionine + 11 L-Serine + 10 L-Alanine + 13 L-Aspartate + 13 Glycine + 10 L-Asparagine + 13 L-Arginine + 4 L-Tryptophan + 7 L-Phenylalanine + 12 L-Lysine + 6 L-Tyrosine + 11 L-Threonine + 3 L-Cysteine + 23 L-Leucine + 4 L-Histidine + 15 L-Valine + 10 L-Proline + 13 L-Isoleucine  (cytoplasm)

13101. PAS_chr3_0271_Post_translation_PSTA_sec_RAC_complex
   PAS_chr3_0271_peptide → PAS_chr3_0271_translocate_1  (cytoplasm)

13102. PAS_chr3_0271_Post_translation_PSTA_sec_Ssa1_Ydj1_Snl1_complex
   H2O + ATP + PAS_chr3_0271_translocate_1 → H+ + Phosphate + ADP + PAS_chr3_0271_translocate_2  (cytoplasm)

13103. PAS_chr3_0271_Post_translation_PSTA_sec_SEC61SEC63C_complex
   PAS_chr3_0271_translocate_2 → PAS_chr3_0271_translocate_3  (cytoplasm)

13104. PAS_chr3_0277 folding into c (PAS_chr3_0277_folding_c)
   PAS_chr3_0277_peptide → PAS_chr3_0277_folding  (cytoplasm)

13105. PAS_chr3_0277 Misfolding (PAS_chr3_0277_misfold_c)
   PAS_chr3_0277_folding → PAS_chr3_0277_misfolding  (cytoplasm)

13106. PAS_chr3_0277 Misfolding (PAS_chr3_0277_degradation_misfolding_c)
   PAS_chr3_0277_misfolding → PAS_chr3_0277_subunit  (cytoplasm)

13107. r_PAS_chr3_0277_subunit_degradation
   639 H2O + 639 ATP + PAS_chr3_0277_subunit → 639 H+ + 639 Phosphate + 15 L-Glutamine + 30 L-Glutamate + 639 ADP + 8 L-Methionine + 26 L-Serine + 51 L-Alanine + 31 L-Aspartate + 47 Glycine + 22 L-Asparagine + 21 L-Arginine + 9 L-Tryptophan + 21 L-Phenylalanine + 32 L-Lysine + 15 L-Tyrosine + 17 L-Threonine + 5 L-Cysteine + 43 L-Leucine + 12 L-Histidine + 27 L-Valine + 20 L-Proline + 41 L-Isoleucine  (cytoplasm)

13108. PAS_chr3_0281 folding into c (PAS_chr3_0281_folding_c)
   PAS_chr3_0281_peptide → PAS_chr3_0281_folding  (cytoplasm)

13109. PAS_chr3_0281 Misfolding (PAS_chr3_0281_misfold_c)
   PAS_chr3_0281_folding → PAS_chr3_0281_misfolding  (cytoplasm)

13110. PAS_chr3_0281 Misfolding (PAS_chr3_0281_degradation_misfolding_c)
   PAS_chr3_0281_misfolding → PAS_chr3_0281_subunit  (cytoplasm)

13111. r_PAS_chr3_0281_subunit_degradation
   258 H2O + 258 ATP + PAS_chr3_0281_subunit → 258 H+ + 258 Phosphate + 5 L-Glutamine + 23 L-Glutamate + 258 ADP + 4 L-Methionine + 16 L-Serine + 14 L-Alanine + 16 L-Aspartate + 11 Glycine + 4 L-Asparagine + 13 L-Arginine + 5 L-Tryptophan + 6 L-Phenylalanine + 21 L-Lysine + 5 L-Tyrosine + 6 L-Threonine + 2 L-Cysteine + 15 L-Leucine + 7 L-Histidine + 9 L-Valine + 5 L-Proline + 13 L-Isoleucine  (cytoplasm)

13112. PAS_chr3_0282_Post_translation_PSTA_sec_RAC_complex
   PAS_chr3_0282_peptide → PAS_chr3_0282_translocate_1  (cytoplasm)

13113. PAS_chr3_0282_Post_translation_PSTA_sec_Ssa1_Ydj1_Snl1_complex
   H2O + ATP + PAS_chr3_0282_translocate_1 → H+ + Phosphate + ADP + PAS_chr3_0282_translocate_2  (cytoplasm)

13114. PAS_chr3_0282_Post_translation_PSTA_sec_SEC61SEC63C_complex
   PAS_chr3_0282_translocate_2 → PAS_chr3_0282_translocate_3  (cytoplasm)

13115. PAS_chr3_0283 folding into c (PAS_chr3_0283_folding_c)
   PAS_chr3_0283_peptide → PAS_chr3_0283_folding  (cytoplasm)

13116. PAS_chr3_0283 Misfolding (PAS_chr3_0283_misfold_c)
   PAS_chr3_0283_folding → PAS_chr3_0283_misfolding  (cytoplasm)

13117. PAS_chr3_0283 Misfolding (PAS_chr3_0283_degradation_misfolding_c)
   PAS_chr3_0283_misfolding → PAS_chr3_0283_subunit  (cytoplasm)

13118. r_PAS_chr3_0283_subunit_degradation
   726 H2O + 726 ATP + PAS_chr3_0283_subunit → 726 H+ + 726 Phosphate + 15 L-Glutamine + 40 L-Glutamate + 726 ADP + 11 L-Methionine + 50 L-Serine + 34 L-Alanine + 34 L-Aspartate + 35 Glycine + 30 L-Asparagine + 20 L-Arginine + 13 L-Tryptophan + 15 L-Phenylalanine + 36 L-Lysine + 22 L-Tyrosine + 23 L-Threonine + 13 L-Cysteine + 47 L-Leucine + 6 L-Histidine + 47 L-Valine + 34 L-Proline + 35 L-Isoleucine  (cytoplasm)

13119. PAS_chr3_0285 folding into c (PAS_chr3_0285_folding_c)
   PAS_chr3_0285_peptide → PAS_chr3_0285_folding  (cytoplasm)

13120. PAS_chr3_0285 Misfolding (PAS_chr3_0285_misfold_c)
   PAS_chr3_0285_folding → PAS_chr3_0285_misfolding  (cytoplasm)

13121. PAS_chr3_0285 Misfolding (PAS_chr3_0285_degradation_misfolding_c)
   PAS_chr3_0285_misfolding → PAS_chr3_0285_subunit  (cytoplasm)

13122. r_PAS_chr3_0285_subunit_degradation
   1046 H2O + 1046 ATP + PAS_chr3_0285_subunit → 1046 H+ + 1046 Phosphate + 27 L-Glutamine + 70 L-Glutamate + 1046 ADP + 15 L-Methionine + 51 L-Serine + 36 L-Alanine + 49 L-Aspartate + 46 Glycine + 31 L-Asparagine + 42 L-Arginine + 9 L-Tryptophan + 30 L-Phenylalanine + 73 L-Lysine + 30 L-Tyrosine + 56 L-Threonine + 10 L-Cysteine + 64 L-Leucine + 19 L-Histidine + 56 L-Valine + 45 L-Proline + 47 L-Isoleucine  (cytoplasm)

13123. PAS_chr3_0291_Post_translation_PSTB_sec_Sgt2_Get4_Get5_complex
   PAS_chr3_0291_peptide → PAS_chr3_0291_translocate_1  (cytoplasm)

13124. PAS_chr3_0291_Post_translation_PSTB_sec_Get3_complex
   H2O + ATP + PAS_chr3_0291_translocate_1 → H+ + Phosphate + ADP + PAS_chr3_0291_translocate_2  (cytoplasm)

13125. PAS_chr3_0294 folding into c (PAS_chr3_0294_folding_c)
   PAS_chr3_0294_peptide → PAS_chr3_0294_folding  (cytoplasm)

13126. PAS_chr3_0294 Misfolding (PAS_chr3_0294_misfold_c)
   PAS_chr3_0294_folding → PAS_chr3_0294_misfolding  (cytoplasm)

13127. PAS_chr3_0294 Misfolding (PAS_chr3_0294_degradation_misfolding_c)
   PAS_chr3_0294_misfolding → PAS_chr3_0294_subunit  (cytoplasm)

13128. r_PAS_chr3_0294_subunit_degradation
   586 H2O + 586 ATP + PAS_chr3_0294_subunit → 586 H+ + 586 Phosphate + 18 L-Glutamine + 36 L-Glutamate + 586 ADP + 9 L-Methionine + 22 L-Serine + 28 L-Alanine + 27 L-Aspartate + 30 Glycine + 30 L-Asparagine + 25 L-Arginine + 2 L-Tryptophan + 11 L-Phenylalanine + 25 L-Lysine + 12 L-Tyrosine + 25 L-Threonine + 7 L-Cysteine + 42 L-Leucine + 9 L-Histidine + 39 L-Valine + 18 L-Proline + 37 L-Isoleucine  (cytoplasm)

13129. PAS_chr3_0305_Post_translation_PSTA_sec_RAC_complex
   PAS_chr3_0305_peptide → PAS_chr3_0305_translocate_1  (cytoplasm)

13130. PAS_chr3_0305_Post_translation_PSTA_sec_Ssa1_Ydj1_Snl1_complex
   H2O + ATP + PAS_chr3_0305_translocate_1 → H+ + Phosphate + ADP + PAS_chr3_0305_translocate_2  (cytoplasm)

13131. PAS_chr3_0305_Post_translation_PSTA_sec_SEC61SEC63C_complex
   PAS_chr3_0305_translocate_2 → PAS_chr3_0305_translocate_3  (cytoplasm)

13132. PAS_chr3_0306_Post_translation_PSTA_sec_RAC_complex
   PAS_chr3_0306_peptide → PAS_chr3_0306_translocate_1  (cytoplasm)

13133. PAS_chr3_0306_Post_translation_PSTA_sec_Ssa1_Ydj1_Snl1_complex
   H2O + ATP + PAS_chr3_0306_translocate_1 → H+ + Phosphate + ADP + PAS_chr3_0306_translocate_2  (cytoplasm)

13134. PAS_chr3_0306_Post_translation_PSTA_sec_SEC61SEC63C_complex
   PAS_chr3_0306_translocate_2 → PAS_chr3_0306_translocate_3  (cytoplasm)

13135. PAS_chr3_0317_Post_translation_PSTA_sec_RAC_complex
   PAS_chr3_0317_peptide → PAS_chr3_0317_translocate_1  (cytoplasm)

13136. PAS_chr3_0317_Post_translation_PSTA_sec_Ssa1_Ydj1_Snl1_complex
   H2O + ATP + PAS_chr3_0317_translocate_1 → H+ + Phosphate + ADP + PAS_chr3_0317_translocate_2  (cytoplasm)

13137. PAS_chr3_0317_Post_translation_PSTA_sec_SEC61SEC63C_complex
   PAS_chr3_0317_translocate_2 → PAS_chr3_0317_translocate_3  (cytoplasm)

13138. PAS_chr3_0317_OG_EROG_Pmt2p_Pmt5p_Pmt1p_Pmt6p_Pmt4p_complex ER O-glycosylation (PAS_chr3_0317_OG_EROG_sec_Pmt2p_Pmt5p_Pmt1p_Pmt6p_Pmt4p_complex)
   2 Dolichyl phosphate D-mannose + PAS_chr3_0317 → 2 Dolichyl phosphate + PAS_chr3_0317_OG_M1  (endoplasmic reticulum)

13139. PAS chr3 0317 OG M1 ERAD misfold sec Kar2p complex (PAS_chr3_0317_misfold_ERAD_sec_Kar2p_complex)
   11 ATP + 11 H2O + PAS_chr3_0317_OG_M1 → 11 ADP + 11 Phosphate + 11 H+ + PAS_chr3_0317_OG_M1_misf  (endoplasmic reticulum)

13140. PAS chr3 0317 OG M1 ERAD2B (PAS_chr3_0317_ERAD2B)
   PAS_chr3_0317_OG_M1_misf → PAS_chr3_0317_OG_M1_misf_G1  (endoplasmic reticulum)

13141. PAS_chr3_0317_OG_M1_ER no real function3 (PAS_chr3_0317_ERAD3B)
   PAS_chr3_0317_OG_M1_misf_G1 → PAS_chr3_0317_OG_M1_misf_G2  (endoplasmic reticulum)

13142. PAS_chr3_0317_OG_M1_ER no real function4 (PAS_chr3_0317_ERAD4B)
   PAS_chr3_0317_OG_M1_misf_G2 → PAS_chr3_0317_OG_M1_misf_G3  (endoplasmic reticulum)

13143. PAS chr3 0317 OG M1 GPImisfoldII (PAS_chr3_0317_ERAD5B)
   PAS_chr3_0317_OG_M1_misf_G3 → PAS_chr3_0317_OG_M1_misf_G4  (endoplasmic reticulum)

13144. PAS_chr3_0317_OG_M1_Survaliancecplx formation of misfoled protein_Yos9p_Hrd3p_Hrd1p_Usa1p_Der1p (PAS_chr3_0317_ERADL_sec_Ubc6p_Ubc7p_Yos9p_Hrd1p_Hrd3p_Der1p_Usa1p_complex)
   PAS_chr3_0317_OG_M1_misf_G4 → PAS_chr3_0317_OG_M1_misf_G5  (endoplasmic reticulum)

13145. PAS chr3 0317 OG M1 cycle accumulation (PAS_chr3_0317_cycle_accumulation)
   PAS_chr3_0317_OG_M1_misf → PAS_chr3_0317_OG_M1_misf2  (endoplasmic reticulum)

13146. PAS chr3 0317 OG M1 cycle accumulation sec acc kar2p complex (PAS_chr3_0317_cycle_accumulation_sec_acc_Kar2p_complex)
   110 ATP + 110 H2O + PAS_chr3_0317_OG_M1_misf2 → 110 ADP + 110 Phosphate + 110 H+ + PAS_chr3_0317_OG_M1_misfolding_acc  (endoplasmic reticulum)

13147. PAS_chr3_0317_OG_M1_s_COPII_normal_ERGL1A_sec_Sec12p_Sar1p_Sec23p_Sec24p_Erv29p_Bet1p_Bos1p_complex Pre budding complex forming for soluble proteins (PAS_chr3_0317_COPII_normal_ERGL1A_sec_Sec12p_Sar1p_Sec23p_Sec24p_Erv29p_Bet1p_Bos1p_complex)
   H2O + GTP + PAS_chr3_0317_OG_M1 → Phosphate + H+ + GDP + PAS_chr3_0317_OG_M1_COP_coated  (endoplasmic reticulum)

13148. PAS_chr3_0317_OG_M1_s_COPII_normal_ERGL1A_sec_Sec12p_Sar1p_Shl23p_Lst1p_Erv29p_Bet1p_Bos1p_complex Pre budding complex forming for soluble proteins (PAS_chr3_0317_COPII_normal_ERGL1A_sec_Sec12p_Sar1p_Shl23p_Lst1p_Erv29p_Bet1p_Bos1p_complex)
   H2O + GTP + PAS_chr3_0317_OG_M1 → Phosphate + H+ + GDP + PAS_chr3_0317_OG_M1_COP_coated  (endoplasmic reticulum)

13149. PAS_chr3_0330 folding into c (PAS_chr3_0330_folding_c)
   PAS_chr3_0330_peptide → PAS_chr3_0330_folding  (cytoplasm)

13150. PAS_chr3_0330 Misfolding (PAS_chr3_0330_misfold_c)
   PAS_chr3_0330_folding → PAS_chr3_0330_misfolding  (cytoplasm)

13151. PAS_chr3_0330 Misfolding (PAS_chr3_0330_degradation_misfolding_c)
   PAS_chr3_0330_misfolding → PAS_chr3_0330_subunit  (cytoplasm)

13152. r_PAS_chr3_0330_subunit_degradation
   357 H2O + 357 ATP + PAS_chr3_0330_subunit → 357 H+ + 357 Phosphate + 12 L-Glutamine + 20 L-Glutamate + 357 ADP + 4 L-Methionine + 17 L-Serine + 12 L-Alanine + 19 L-Aspartate + 19 Glycine + 17 L-Asparagine + 13 L-Arginine + 7 L-Tryptophan + 19 L-Phenylalanine + 16 L-Lysine + 13 L-Tyrosine + 14 L-Threonine + 4 L-Cysteine + 22 L-Leucine + 6 L-Histidine + 21 L-Valine + 9 L-Proline + 12 L-Isoleucine  (cytoplasm)

13153. PAS_chr3_0342 folding into c (PAS_chr3_0342_folding_c)
   PAS_chr3_0342_peptide → PAS_chr3_0342_folding  (cytoplasm)

13154. PAS_chr3_0342 Misfolding (PAS_chr3_0342_misfold_c)
   PAS_chr3_0342_folding → PAS_chr3_0342_misfolding  (cytoplasm)

13155. PAS_chr3_0342 Misfolding (PAS_chr3_0342_degradation_misfolding_c)
   PAS_chr3_0342_misfolding → PAS_chr3_0342_subunit  (cytoplasm)

13156. r_PAS_chr3_0342_subunit_degradation
   985 H2O + 985 ATP + PAS_chr3_0342_subunit → 985 H+ + 985 Phosphate + 29 L-Glutamine + 46 L-Glutamate + 985 ADP + 18 L-Methionine + 63 L-Serine + 45 L-Alanine + 45 L-Aspartate + 56 Glycine + 44 L-Asparagine + 35 L-Arginine + 3 L-Tryptophan + 41 L-Phenylalanine + 52 L-Lysine + 14 L-Tyrosine + 33 L-Threonine + 2 L-Cysteine + 74 L-Leucine + 15 L-Histidine + 51 L-Valine + 31 L-Proline + 62 L-Isoleucine  (cytoplasm)

13157. PAS_chr3_0349 folding into c (PAS_chr3_0349_folding_c)
   PAS_chr3_0349_peptide → PAS_chr3_0349_folding  (cytoplasm)

13158. PAS_chr3_0349 Misfolding (PAS_chr3_0349_misfold_c)
   PAS_chr3_0349_folding → PAS_chr3_0349_misfolding  (cytoplasm)

13159. PAS_chr3_0349 Misfolding (PAS_chr3_0349_degradation_misfolding_c)
   PAS_chr3_0349_misfolding → PAS_chr3_0349_subunit  (cytoplasm)

13160. r_PAS_chr3_0349_subunit_degradation
   349 H2O + 349 ATP + PAS_chr3_0349_subunit → 349 H+ + 349 Phosphate + 8 L-Glutamine + 20 L-Glutamate + 349 ADP + 4 L-Methionine + 17 L-Serine + 31 L-Alanine + 11 L-Aspartate + 24 Glycine + 10 L-Asparagine + 14 L-Arginine + L-Tryptophan + 7 L-Phenylalanine + 19 L-Lysine + 9 L-Tyrosine + 14 L-Threonine + L-Cysteine + 28 L-Leucine + 2 L-Histidine + 19 L-Valine + 8 L-Proline + 23 L-Isoleucine  (cytoplasm)

13161. PAS_chr3_0354 folding into c (PAS_chr3_0354_folding_c)
   PAS_chr3_0354_peptide → PAS_chr3_0354_folding  (cytoplasm)

13162. PAS_chr3_0354 Misfolding (PAS_chr3_0354_misfold_c)
   PAS_chr3_0354_folding → PAS_chr3_0354_misfolding  (cytoplasm)

13163. PAS_chr3_0354 Misfolding (PAS_chr3_0354_degradation_misfolding_c)
   PAS_chr3_0354_misfolding → PAS_chr3_0354_subunit  (cytoplasm)

13164. r_PAS_chr3_0354_subunit_degradation
   704 H2O + 704 ATP + PAS_chr3_0354_subunit → 704 H+ + 704 Phosphate + 23 L-Glutamine + 27 L-Glutamate + 704 ADP + 12 L-Methionine + 42 L-Serine + 28 L-Alanine + 24 L-Aspartate + 23 Glycine + 29 L-Asparagine + 29 L-Arginine + 7 L-Tryptophan + 24 L-Phenylalanine + 37 L-Lysine + 25 L-Tyrosine + 32 L-Threonine + 11 L-Cysteine + 65 L-Leucine + 20 L-Histidine + 31 L-Valine + 22 L-Proline + 32 L-Isoleucine  (cytoplasm)

13165. PAS_chr3_0357 signal peptide recognition (PAS_chr3_0357_co_translation_TC_sec_SRPC_complex)
   PAS_chr3_0357_peptide → PAS_chr3_0357_translocate_1  (cytoplasm)

13166. PAS_chr3_0357 signal peptide recognition (PAS_chr3_0357_co_translation_TC_sec_SRC_complex)
   PAS_chr3_0357_translocate_1 → PAS_chr3_0357_translocate_2  (cytoplasm)

13167. Biding of PAS_chr3_0357-SRPC-SRC to the translocator SEC61C SRCPC and SRC dissociation (PAS_chr3_0357_co_translation_TC_sec_SEC61C_complex)
   2 H2O + 2 GTP + PAS_chr3_0357_translocate_2 → H+ + 2 Phosphate + 2 GDP + PAS_chr3_0357_translocate_3  (cytoplasm)

13168. Biding of PAS_chr3_0357-SRPC-SRC to the translocator SEC61C alternative SRCPC and SRC dissociation (PAS_chr3_0357_co_translation_TC_sec_SSH1C_complex)
   2 H2O + 2 GTP + PAS_chr3_0357_translocate_2 → H+ + 2 Phosphate + 2 GDP + PAS_chr3_0357_translocate_3  (cytoplasm)

13169. PAS_chr3_0357_ERNG_NG_OSTC_complex ER N-glycosylation (PAS_chr3_0357_ERNG_NG_sec_OSTC_complex)
   2 (Glc)3(GlcNAc)2(Man)9(PP-Dol)1 + PAS_chr3_0357 → 2 Dolichyl phosphate + PAS_chr3_0357_G3M9  (endoplasmic reticulum)

13170. PAS_chr3_0357_ERNG_FLI_NG_Cwh41p_complex ER Glycan trimming I (PAS_chr3_0357_ERNG_FLI_NG_sec_Cwh41p_complex)
   2 H2O + PAS_chr3_0357_G3M9 → 2 D-Glucose + PAS_chr3_0357_G2M9  (endoplasmic reticulum)

13171. PAS_chr3_0357_ERNG_FLII_NG_Rot2p_complex ER Glycan trimming II (PAS_chr3_0357_ERNG_FLII_NG_sec_Rot2p_complex)
   2 H2O + PAS_chr3_0357_G2M9 → 2 D-Glucose + PAS_chr3_0357_G1M9  (endoplasmic reticulum)

13172. PAS_chr3_0357_ERNG_FLIII_NG_Rot2p_complex ER Glycan trimming III (PAS_chr3_0357_ERNG_FLIII_NG_sec_Rot2p_complex)
   2 H2O + PAS_chr3_0357_G1M9 → 2 D-Glucose + PAS_chr3_0357_M9  (endoplasmic reticulum)

13173. PAS_chr3_0357_ERNG_FLIV_NG_Mns1p_complex ER demanosylation I (PAS_chr3_0357_ERNG_FLIV_NG_sec_Mns1p_complex)
   2 H2O + PAS_chr3_0357_M9 → 2 D-Mannose + PAS_chr3_0357_M8  (endoplasmic reticulum)

13174. PAS_chr3_0357_M8_COPII_TransM_ERGL1B_sec_Sec12p_Sar1p_Sec23p_Sec24p_Bet1p_Bos1p_complex Pre budding complex forming for soluble proteins (PAS_chr3_0357_COPII_TransM_ERGL1B_sec_Sec12p_Sar1p_Sec23p_Sec24p_Bet1p_Bos1p_complex)
   H2O + GTP + PAS_chr3_0357_M8 → Phosphate + H+ + GDP + PAS_chr3_0357_M8_COP_coated  (endoplasmic reticulum)

13175. PAS_chr3_0357_M8_COPII_TransM_ERGL1B_sec_Sec12p_Sar1p_Shl23p_Lst1p_Bet1p_Bos1p_complex Pre budding complex forming for soluble proteins (PAS_chr3_0357_COPII_TransM_ERGL1B_sec_Sec12p_Sar1p_Shl23p_Lst1p_Bet1p_Bos1p_complex)
   H2O + GTP + PAS_chr3_0357_M8 → Phosphate + H+ + GDP + PAS_chr3_0357_M8_COP_coated  (endoplasmic reticulum)

13176. PAS chr3 0357 M9 ERAD misfold sec Kar2p complex (PAS_chr3_0357_misfold_ERAD_sec_Kar2p_complex)
   13 ATP + 13 H2O + PAS_chr3_0357_M9 → 13 ADP + 13 Phosphate + 13 H+ + PAS_chr3_0357_M9_misf  (endoplasmic reticulum)

13177. PAS chr3 0357 M9 ERAD2B (PAS_chr3_0357_ERAD2B)
   PAS_chr3_0357_M9_misf → PAS_chr3_0357_M9_misf_G1  (endoplasmic reticulum)

13178. PAS_chr3_0357_M9_ER demanosylation_s_ERAD3A_sec_Mns1p_complex (PAS_chr3_0357_ERAD3A_sec_Mns1p_complex)
   2 H2O + PAS_chr3_0357_M9_misf_G1 → 2 D-Mannose + PAS_chr3_0357_M9_misf_G2  (endoplasmic reticulum)

13179. PAS_chr3_0357_M9_ERNG_FL_NG_Htm1p_Pdi1P complex ER demanosylation (PAS_chr3_0357_ERAD4A_sec_Mnl1p_Pdi1p_complex)
   2 H2O + PAS_chr3_0357_M9_misf_G2 → 2 D-Mannose + PAS_chr3_0357_M9_misf_G3  (endoplasmic reticulum)

13180. PAS chr3 0357 M9 GPImisfoldII (PAS_chr3_0357_ERAD5B)
   PAS_chr3_0357_M9_misf_G3 → PAS_chr3_0357_M9_misf_G4  (endoplasmic reticulum)

13181. PAS_chr3_0357_M9_Survaliancecplx formation of misfoled protein_Yos9p_Hrd3p_Hrd1p_Usa1p_Der1p (PAS_chr3_0357_ERADL_sec_Ubc6p_Ubc7p_Yos9p_Hrd1p_Hrd3p_Der1p_Usa1p_complex)
   PAS_chr3_0357_M9_misf_G4 → PAS_chr3_0357_M9_misf_G5  (endoplasmic reticulum)

13182. PAS chr3 0357 M9 cycle accumulation (PAS_chr3_0357_cycle_accumulation)
   PAS_chr3_0357_M9_misf → PAS_chr3_0357_M9_misf2  (endoplasmic reticulum)

13183. PAS chr3 0357 M9 cycle accumulation sec acc kar2p complex (PAS_chr3_0357_cycle_accumulation_sec_acc_Kar2p_complex)
   130 ATP + 130 H2O + PAS_chr3_0357_M9_misf2 → 130 ADP + 130 Phosphate + 130 H+ + PAS_chr3_0357_M9_misfolding_acc  (endoplasmic reticulum)

13184. PAS_chr3_0361 folding into c (PAS_chr3_0361_folding_c)
   PAS_chr3_0361_peptide → PAS_chr3_0361_folding  (cytoplasm)

13185. PAS_chr3_0361 Misfolding (PAS_chr3_0361_misfold_c)
   PAS_chr3_0361_folding → PAS_chr3_0361_misfolding  (cytoplasm)

13186. PAS_chr3_0361 Misfolding (PAS_chr3_0361_degradation_misfolding_c)
   PAS_chr3_0361_misfolding → PAS_chr3_0361_subunit  (cytoplasm)

13187. r_PAS_chr3_0361_subunit_degradation
   284 H2O + 284 ATP + PAS_chr3_0361_subunit → 284 H+ + 284 Phosphate + 7 L-Glutamine + 17 L-Glutamate + 284 ADP + 2 L-Methionine + 17 L-Serine + 14 L-Alanine + 15 L-Aspartate + 13 Glycine + 11 L-Asparagine + 5 L-Arginine + 5 L-Tryptophan + 10 L-Phenylalanine + 17 L-Lysine + 6 L-Tyrosine + 11 L-Threonine + 2 L-Cysteine + 22 L-Leucine + 8 L-Histidine + 14 L-Valine + 11 L-Proline + 13 L-Isoleucine  (cytoplasm)

13188. PAS_chr3_0366 folding into c (PAS_chr3_0366_folding_c)
   PAS_chr3_0366_peptide → PAS_chr3_0366_folding  (cytoplasm)

13189. PAS_chr3_0366 Misfolding (PAS_chr3_0366_misfold_c)
   PAS_chr3_0366_folding → PAS_chr3_0366_misfolding  (cytoplasm)

13190. PAS_chr3_0366 Misfolding (PAS_chr3_0366_degradation_misfolding_c)
   PAS_chr3_0366_misfolding → PAS_chr3_0366_subunit  (cytoplasm)

13191. r_PAS_chr3_0366_subunit_degradation
   500 H2O + 500 ATP + PAS_chr3_0366_subunit → 500 H+ + 500 Phosphate + 20 L-Glutamine + 32 L-Glutamate + 500 ADP + 5 L-Methionine + 18 L-Serine + 19 L-Alanine + 26 L-Aspartate + 19 Glycine + 18 L-Asparagine + 17 L-Arginine + 6 L-Tryptophan + 18 L-Phenylalanine + 29 L-Lysine + 14 L-Tyrosine + 19 L-Threonine + 4 L-Cysteine + 38 L-Leucine + 9 L-Histidine + 25 L-Valine + 26 L-Proline + 24 L-Isoleucine  (cytoplasm)

13192. PAS_chr3_0368_Post_translation_PSTA_sec_RAC_complex
   PAS_chr3_0368_peptide → PAS_chr3_0368_translocate_1  (cytoplasm)

13193. PAS_chr3_0368_Post_translation_PSTA_sec_Ssa1_Ydj1_Snl1_complex
   H2O + ATP + PAS_chr3_0368_translocate_1 → H+ + Phosphate + ADP + PAS_chr3_0368_translocate_2  (cytoplasm)

13194. PAS_chr3_0368_Post_translation_PSTA_sec_SEC61SEC63C_complex
   PAS_chr3_0368_translocate_2 → PAS_chr3_0368_translocate_3  (cytoplasm)

13195. PAS_chr3_0368_OG_EROG_Pmt2p_Pmt5p_Pmt1p_Pmt6p_Pmt4p_complex ER O-glycosylation (PAS_chr3_0368_OG_EROG_sec_Pmt2p_Pmt5p_Pmt1p_Pmt6p_Pmt4p_complex)
   Dolichyl phosphate D-mannose + PAS_chr3_0368 → Dolichyl phosphate + PAS_chr3_0368_OG_M1  (endoplasmic reticulum)

13196. PAS_chr3_0368_OG_M1_ERNG_NG_OSTC_complex ER N-glycosylation (PAS_chr3_0368_ERNG_NG_sec_OSTC_complex)
   2 (Glc)3(GlcNAc)2(Man)9(PP-Dol)1 + PAS_chr3_0368_OG_M1 → 2 Dolichyl phosphate + PAS_chr3_0368_OG_M1_G3M9  (endoplasmic reticulum)

13197. PAS_chr3_0368_OG_M1_ERNG_FLI_NG_Cwh41p_complex ER Glycan trimming I (PAS_chr3_0368_ERNG_FLI_NG_sec_Cwh41p_complex)
   2 H2O + PAS_chr3_0368_OG_M1_G3M9 → 2 D-Glucose + PAS_chr3_0368_OG_M1_G2M9  (endoplasmic reticulum)

13198. PAS_chr3_0368_OG_M1_ERNG_FLII_NG_Rot2p_complex ER Glycan trimming II (PAS_chr3_0368_ERNG_FLII_NG_sec_Rot2p_complex)
   2 H2O + PAS_chr3_0368_OG_M1_G2M9 → 2 D-Glucose + PAS_chr3_0368_OG_M1_G1M9  (endoplasmic reticulum)

13199. PAS_chr3_0368_OG_M1_ERNG_FLIII_NG_Rot2p_complex ER Glycan trimming III (PAS_chr3_0368_ERNG_FLIII_NG_sec_Rot2p_complex)
   2 H2O + PAS_chr3_0368_OG_M1_G1M9 → 2 D-Glucose + PAS_chr3_0368_OG_M1_M9  (endoplasmic reticulum)

13200. PAS_chr3_0368_OG_M1_ERNG_FLIV_NG_Mns1p_complex ER demanosylation I (PAS_chr3_0368_ERNG_FLIV_NG_sec_Mns1p_complex)
   2 H2O + PAS_chr3_0368_OG_M1_M9 → 2 D-Mannose + PAS_chr3_0368_OG_M1_M8  (endoplasmic reticulum)

13201. PAS_chr3_0368_OG_M1_M8_COPII_TransM_ERGL1B_sec_Sec12p_Sar1p_Sec23p_Sec24p_Bet1p_Bos1p_complex Pre budding complex forming for soluble proteins (PAS_chr3_0368_COPII_TransM_ERGL1B_sec_Sec12p_Sar1p_Sec23p_Sec24p_Bet1p_Bos1p_complex)
   H2O + GTP + PAS_chr3_0368_OG_M1_M8 → Phosphate + H+ + GDP + PAS_chr3_0368_OG_M1_M8_COP_coated  (endoplasmic reticulum)

13202. PAS_chr3_0368_OG_M1_M8_COPII_TransM_ERGL1B_sec_Sec12p_Sar1p_Shl23p_Lst1p_Bet1p_Bos1p_complex Pre budding complex forming for soluble proteins (PAS_chr3_0368_COPII_TransM_ERGL1B_sec_Sec12p_Sar1p_Shl23p_Lst1p_Bet1p_Bos1p_complex)
   H2O + GTP + PAS_chr3_0368_OG_M1_M8 → Phosphate + H+ + GDP + PAS_chr3_0368_OG_M1_M8_COP_coated  (endoplasmic reticulum)

13203. PAS chr3 0368 OG M1 M9 ERAD misfold sec Kar2p complex (PAS_chr3_0368_misfold_ERAD_sec_Kar2p_complex)
   30 ATP + 30 H2O + PAS_chr3_0368_OG_M1_M9 → 30 ADP + 30 Phosphate + 30 H+ + PAS_chr3_0368_OG_M1_M9_misf  (endoplasmic reticulum)

13204. PAS chr3 0368 OG M1 M9 ERAD2B (PAS_chr3_0368_ERAD2B)
   PAS_chr3_0368_OG_M1_M9_misf → PAS_chr3_0368_OG_M1_M9_misf_G1  (endoplasmic reticulum)

13205. PAS_chr3_0368_OG_M1_M9_ER demanosylation_s_ERAD3A_sec_Mns1p_complex (PAS_chr3_0368_ERAD3A_sec_Mns1p_complex)
   2 H2O + PAS_chr3_0368_OG_M1_M9_misf_G1 → 2 D-Mannose + PAS_chr3_0368_OG_M1_M9_misf_G2  (endoplasmic reticulum)

13206. PAS_chr3_0368_OG_M1_M9_ERNG_FL_NG_Htm1p_Pdi1P complex ER demanosylation (PAS_chr3_0368_ERAD4A_sec_Mnl1p_Pdi1p_complex)
   2 H2O + PAS_chr3_0368_OG_M1_M9_misf_G2 → 2 D-Mannose + PAS_chr3_0368_OG_M1_M9_misf_G3  (endoplasmic reticulum)

13207. PAS chr3 0368 OG M1 M9 GPImisfoldII (PAS_chr3_0368_ERAD5B)
   PAS_chr3_0368_OG_M1_M9_misf_G3 → PAS_chr3_0368_OG_M1_M9_misf_G4  (endoplasmic reticulum)

13208. PAS chr3 0368 OG M1 M9 sec Ubc6p Ubc7p Hrd1p Hrd3p Der1p complex (PAS_chr3_0368_ERADM_sec_Ubc6p_Ubc7p_Hrd1p_Hrd3p_Der1p_complex)
   PAS_chr3_0368_OG_M1_M9_misf_G4 → PAS_chr3_0368_OG_M1_M9_misf_G5  (endoplasmic reticulum)

13209. PAS chr3 0368 OG M1 M9 ERADM2 sec Ubc6p Ubc7p Doa10p complex (PAS_chr3_0368_ERADM2_sec_Ubc6p_Ubc7p_Doa10p_complex)
   PAS_chr3_0368_OG_M1_M9_misf_G4 → PAS_chr3_0368_OG_M1_M9_misf_G5  (endoplasmic reticulum)

13210. PAS chr3 0368 OG M1 M9 cycle accumulation (PAS_chr3_0368_cycle_accumulation)
   PAS_chr3_0368_OG_M1_M9_misf → PAS_chr3_0368_OG_M1_M9_misf2  (endoplasmic reticulum)

13211. PAS chr3 0368 OG M1 M9 cycle accumulation sec acc kar2p complex (PAS_chr3_0368_cycle_accumulation_sec_acc_Kar2p_complex)
   300 ATP + 300 H2O + PAS_chr3_0368_OG_M1_M9_misf2 → 300 ADP + 300 Phosphate + 300 H+ + PAS_chr3_0368_OG_M1_M9_misfolding_acc  (endoplasmic reticulum)

13212. PAS_chr3_0369_Post_translation_PSTA_sec_RAC_complex
   PAS_chr3_0369_peptide → PAS_chr3_0369_translocate_1  (cytoplasm)

13213. PAS_chr3_0369_Post_translation_PSTA_sec_Ssa1_Ydj1_Snl1_complex
   H2O + ATP + PAS_chr3_0369_translocate_1 → H+ + Phosphate + ADP + PAS_chr3_0369_translocate_2  (cytoplasm)

13214. PAS_chr3_0369_Post_translation_PSTA_sec_SEC61SEC63C_complex
   PAS_chr3_0369_translocate_2 → PAS_chr3_0369_translocate_3  (cytoplasm)

13215. PAS_chr3_0371_Post_translation_PSTA_sec_RAC_complex
   PAS_chr3_0371_peptide → PAS_chr3_0371_translocate_1  (cytoplasm)

13216. PAS_chr3_0371_Post_translation_PSTA_sec_Ssa1_Ydj1_Snl1_complex
   H2O + ATP + PAS_chr3_0371_translocate_1 → H+ + Phosphate + ADP + PAS_chr3_0371_translocate_2  (cytoplasm)

13217. PAS_chr3_0371_Post_translation_PSTA_sec_SEC61SEC63C_complex
   PAS_chr3_0371_translocate_2 → PAS_chr3_0371_translocate_3  (cytoplasm)

13218. PAS_chr3_0371_ERNG_NG_OSTC_complex ER N-glycosylation (PAS_chr3_0371_ERNG_NG_sec_OSTC_complex)
   (Glc)3(GlcNAc)2(Man)9(PP-Dol)1 + PAS_chr3_0371 → Dolichyl phosphate + PAS_chr3_0371_G3M9  (endoplasmic reticulum)

13219. PAS_chr3_0371_ERNG_FLI_NG_Cwh41p_complex ER Glycan trimming I (PAS_chr3_0371_ERNG_FLI_NG_sec_Cwh41p_complex)
   H2O + PAS_chr3_0371_G3M9 → D-Glucose + PAS_chr3_0371_G2M9  (endoplasmic reticulum)

13220. PAS_chr3_0371_ERNG_FLII_NG_Rot2p_complex ER Glycan trimming II (PAS_chr3_0371_ERNG_FLII_NG_sec_Rot2p_complex)
   H2O + PAS_chr3_0371_G2M9 → D-Glucose + PAS_chr3_0371_G1M9  (endoplasmic reticulum)

13221. PAS_chr3_0371_ERNG_FLIII_NG_Rot2p_complex ER Glycan trimming III (PAS_chr3_0371_ERNG_FLIII_NG_sec_Rot2p_complex)
   H2O + PAS_chr3_0371_G1M9 → D-Glucose + PAS_chr3_0371_M9  (endoplasmic reticulum)

13222. PAS_chr3_0371_ERNG_FLIV_NG_Mns1p_complex ER demanosylation I (PAS_chr3_0371_ERNG_FLIV_NG_sec_Mns1p_complex)
   H2O + PAS_chr3_0371_M9 → D-Mannose + PAS_chr3_0371_M8  (endoplasmic reticulum)

13223. PAS_chr3_0371_M8_s_COPII_normal_ERGL1A_sec_Sec12p_Sar1p_Sec23p_Sec24p_Erv29p_Bet1p_Bos1p_complex Pre budding complex forming for soluble proteins (PAS_chr3_0371_COPII_normal_ERGL1A_sec_Sec12p_Sar1p_Sec23p_Sec24p_Erv29p_Bet1p_Bos1p_complex)
   H2O + GTP + PAS_chr3_0371_M8 → Phosphate + H+ + GDP + PAS_chr3_0371_M8_COP_coated  (endoplasmic reticulum)

13224. PAS_chr3_0371_M8_s_COPII_normal_ERGL1A_sec_Sec12p_Sar1p_Shl23p_Lst1p_Erv29p_Bet1p_Bos1p_complex Pre budding complex forming for soluble proteins (PAS_chr3_0371_COPII_normal_ERGL1A_sec_Sec12p_Sar1p_Shl23p_Lst1p_Erv29p_Bet1p_Bos1p_complex)
   H2O + GTP + PAS_chr3_0371_M8 → Phosphate + H+ + GDP + PAS_chr3_0371_M8_COP_coated  (endoplasmic reticulum)

13225. PAS chr3 0371 M9 ERAD misfold sec Kar2p complex (PAS_chr3_0371_misfold_ERAD_sec_Kar2p_complex)
   10 ATP + 10 H2O + PAS_chr3_0371_M9 → 10 ADP + 10 Phosphate + 10 H+ + PAS_chr3_0371_M9_misf  (endoplasmic reticulum)

13226. PAS chr3 0371 M9 ERAD2B (PAS_chr3_0371_ERAD2B)
   PAS_chr3_0371_M9_misf → PAS_chr3_0371_M9_misf_G1  (endoplasmic reticulum)

13227. PAS_chr3_0371_M9_ER demanosylation_s_ERAD3A_sec_Mns1p_complex (PAS_chr3_0371_ERAD3A_sec_Mns1p_complex)
   H2O + PAS_chr3_0371_M9_misf_G1 → D-Mannose + PAS_chr3_0371_M9_misf_G2  (endoplasmic reticulum)

13228. PAS_chr3_0371_M9_ERNG_FL_NG_Htm1p_Pdi1P complex ER demanosylation (PAS_chr3_0371_ERAD4A_sec_Mnl1p_Pdi1p_complex)
   H2O + PAS_chr3_0371_M9_misf_G2 → D-Mannose + PAS_chr3_0371_M9_misf_G3  (endoplasmic reticulum)

13229. PAS chr3 0371 M9 GPImisfoldII (PAS_chr3_0371_ERAD5B)
   PAS_chr3_0371_M9_misf_G3 → PAS_chr3_0371_M9_misf_G4  (endoplasmic reticulum)

13230. PAS_chr3_0371_M9_Survaliancecplx formation of misfoled protein_Yos9p_Hrd3p_Hrd1p_Usa1p_Der1p (PAS_chr3_0371_ERADL_sec_Ubc6p_Ubc7p_Yos9p_Hrd1p_Hrd3p_Der1p_Usa1p_complex)
   PAS_chr3_0371_M9_misf_G4 → PAS_chr3_0371_M9_misf_G5  (endoplasmic reticulum)

13231. PAS chr3 0371 M9 cycle accumulation (PAS_chr3_0371_cycle_accumulation)
   PAS_chr3_0371_M9_misf → PAS_chr3_0371_M9_misf2  (endoplasmic reticulum)

13232. PAS chr3 0371 M9 cycle accumulation sec acc kar2p complex (PAS_chr3_0371_cycle_accumulation_sec_acc_Kar2p_complex)
   100 ATP + 100 H2O + PAS_chr3_0371_M9_misf2 → 100 ADP + 100 Phosphate + 100 H+ + PAS_chr3_0371_M9_misfolding_acc  (endoplasmic reticulum)

13233. PAS_chr3_0376 folding into c (PAS_chr3_0376_folding_c)
   PAS_chr3_0376_peptide → PAS_chr3_0376_folding  (cytoplasm)

13234. PAS_chr3_0376 Misfolding (PAS_chr3_0376_misfold_c)
   PAS_chr3_0376_folding → PAS_chr3_0376_misfolding  (cytoplasm)

13235. PAS_chr3_0376 Misfolding (PAS_chr3_0376_degradation_misfolding_c)
   PAS_chr3_0376_misfolding → PAS_chr3_0376_subunit  (cytoplasm)

13236. r_PAS_chr3_0376_subunit_degradation
   848 H2O + 848 ATP + PAS_chr3_0376_subunit → 848 H+ + 848 Phosphate + 15 L-Glutamine + 66 L-Glutamate + 848 ADP + 12 L-Methionine + 37 L-Serine + 39 L-Alanine + 47 L-Aspartate + 41 Glycine + 17 L-Asparagine + 37 L-Arginine + 6 L-Tryptophan + 35 L-Phenylalanine + 55 L-Lysine + 16 L-Tyrosine + 37 L-Threonine + 10 L-Cysteine + 54 L-Leucine + 12 L-Histidine + 37 L-Valine + 30 L-Proline + 51 L-Isoleucine  (cytoplasm)

13237. PAS_chr3_0377 folding into c (PAS_chr3_0377_folding_c)
   PAS_chr3_0377_peptide → PAS_chr3_0377_folding  (cytoplasm)

13238. PAS_chr3_0377 Misfolding (PAS_chr3_0377_misfold_c)
   PAS_chr3_0377_folding → PAS_chr3_0377_misfolding  (cytoplasm)

13239. PAS_chr3_0377 Misfolding (PAS_chr3_0377_degradation_misfolding_c)
   PAS_chr3_0377_misfolding → PAS_chr3_0377_subunit  (cytoplasm)

13240. r_PAS_chr3_0377_subunit_degradation
   531 H2O + 531 ATP + PAS_chr3_0377_subunit → 531 H+ + 531 Phosphate + 15 L-Glutamine + 27 L-Glutamate + 531 ADP + 2 L-Methionine + 22 L-Serine + 35 L-Alanine + 25 L-Aspartate + 34 Glycine + 23 L-Asparagine + 22 L-Arginine + 7 L-Tryptophan + 14 L-Phenylalanine + 27 L-Lysine + 18 L-Tyrosine + 25 L-Threonine + 34 L-Leucine + 6 L-Histidine + 33 L-Valine + 16 L-Proline + 25 L-Isoleucine  (cytoplasm)

13241. PAS_chr3_0381 folding into c (PAS_chr3_0381_folding_c)
   PAS_chr3_0381_peptide → PAS_chr3_0381_folding  (cytoplasm)

13242. PAS_chr3_0381 Misfolding (PAS_chr3_0381_misfold_c)
   PAS_chr3_0381_folding → PAS_chr3_0381_misfolding  (cytoplasm)

13243. PAS_chr3_0381 Misfolding (PAS_chr3_0381_degradation_misfolding_c)
   PAS_chr3_0381_misfolding → PAS_chr3_0381_subunit  (cytoplasm)

13244. r_PAS_chr3_0381_subunit_degradation
   341 H2O + 341 ATP + PAS_chr3_0381_subunit → 341 H+ + 341 Phosphate + 13 L-Glutamine + 17 L-Glutamate + 341 ADP + 6 L-Methionine + 13 L-Serine + 20 L-Alanine + 18 L-Aspartate + 27 Glycine + 6 L-Asparagine + 13 L-Arginine + 3 L-Tryptophan + 11 L-Phenylalanine + 19 L-Lysine + 8 L-Tyrosine + 18 L-Threonine + 2 L-Cysteine + 24 L-Leucine + 6 L-Histidine + 13 L-Valine + 6 L-Proline + 21 L-Isoleucine  (cytoplasm)

13245. PAS_chr3_0386_Post_translation_PSTA_sec_RAC_complex
   PAS_chr3_0386_peptide → PAS_chr3_0386_translocate_1  (cytoplasm)

13246. PAS_chr3_0386_Post_translation_PSTA_sec_Ssa1_Ydj1_Snl1_complex
   H2O + ATP + PAS_chr3_0386_translocate_1 → H+ + Phosphate + ADP + PAS_chr3_0386_translocate_2  (cytoplasm)

13247. PAS_chr3_0386_Post_translation_PSTA_sec_SEC61SEC63C_complex
   PAS_chr3_0386_translocate_2 → PAS_chr3_0386_translocate_3  (cytoplasm)

13248. PAS_chr3_0388 folding into c (PAS_chr3_0388_folding_c)
   PAS_chr3_0388_peptide → PAS_chr3_0388_folding  (cytoplasm)

13249. PAS_chr3_0388 Misfolding (PAS_chr3_0388_misfold_c)
   PAS_chr3_0388_folding → PAS_chr3_0388_misfolding  (cytoplasm)

13250. PAS_chr3_0388 Misfolding (PAS_chr3_0388_degradation_misfolding_c)
   PAS_chr3_0388_misfolding → PAS_chr3_0388_subunit  (cytoplasm)

13251. r_PAS_chr3_0388_subunit_degradation
   483 H2O + 483 ATP + PAS_chr3_0388_subunit → 483 H+ + 483 Phosphate + 7 L-Glutamine + 28 L-Glutamate + 483 ADP + 5 L-Methionine + 16 L-Serine + 27 L-Alanine + 20 L-Aspartate + 25 Glycine + 21 L-Asparagine + 18 L-Arginine + 3 L-Tryptophan + 11 L-Phenylalanine + 22 L-Lysine + 13 L-Tyrosine + 31 L-Threonine + 10 L-Cysteine + 28 L-Leucine + 11 L-Histidine + 31 L-Valine + 24 L-Proline + 22 L-Isoleucine  (cytoplasm)

13252. PAS_chr3_0399 folding into c (PAS_chr3_0399_folding_c)
   PAS_chr3_0399_peptide → PAS_chr3_0399_folding  (cytoplasm)

13253. PAS_chr3_0399 Misfolding (PAS_chr3_0399_misfold_c)
   PAS_chr3_0399_folding → PAS_chr3_0399_misfolding  (cytoplasm)

13254. PAS_chr3_0399 Misfolding (PAS_chr3_0399_degradation_misfolding_c)
   PAS_chr3_0399_misfolding → PAS_chr3_0399_subunit  (cytoplasm)

13255. r_PAS_chr3_0399_subunit_degradation
   635 H2O + 635 ATP + PAS_chr3_0399_subunit → 635 H+ + 635 Phosphate + 22 L-Glutamine + 26 L-Glutamate + 635 ADP + 8 L-Methionine + 42 L-Serine + 27 L-Alanine + 39 L-Aspartate + 26 Glycine + 17 L-Asparagine + 19 L-Arginine + 3 L-Tryptophan + 19 L-Phenylalanine + 25 L-Lysine + 15 L-Tyrosine + 36 L-Threonine + 12 L-Cysteine + 51 L-Leucine + 15 L-Histidine + 26 L-Valine + 27 L-Proline + 35 L-Isoleucine  (cytoplasm)

13256. PAS_chr3_0403 folding into c (PAS_chr3_0403_folding_c)
   PAS_chr3_0403_peptide → PAS_chr3_0403_folding  (cytoplasm)

13257. PAS_chr3_0403 Misfolding (PAS_chr3_0403_misfold_c)
   PAS_chr3_0403_folding → PAS_chr3_0403_misfolding  (cytoplasm)

13258. PAS_chr3_0403 Misfolding (PAS_chr3_0403_degradation_misfolding_c)
   PAS_chr3_0403_misfolding → PAS_chr3_0403_subunit  (cytoplasm)

13259. r_PAS_chr3_0403_subunit_degradation
   873 H2O + 873 ATP + PAS_chr3_0403_subunit → 873 H+ + 873 Phosphate + 14 L-Glutamine + 48 L-Glutamate + 873 ADP + 10 L-Methionine + 44 L-Serine + 58 L-Alanine + 43 L-Aspartate + 60 Glycine + 18 L-Asparagine + 35 L-Arginine + 13 L-Tryptophan + 25 L-Phenylalanine + 38 L-Lysine + 26 L-Tyrosine + 35 L-Threonine + 7 L-Cysteine + 49 L-Leucine + 17 L-Histidine + 59 L-Valine + 34 L-Proline + 40 L-Isoleucine  (cytoplasm)

13260. PAS_chr3_0406 folding into c (PAS_chr3_0406_folding_c)
   PAS_chr3_0406_peptide → PAS_chr3_0406_folding  (cytoplasm)

13261. PAS_chr3_0406 Misfolding (PAS_chr3_0406_misfold_c)
   PAS_chr3_0406_folding → PAS_chr3_0406_misfolding  (cytoplasm)

13262. PAS_chr3_0406 Misfolding (PAS_chr3_0406_degradation_misfolding_c)
   PAS_chr3_0406_misfolding → PAS_chr3_0406_subunit  (cytoplasm)

13263. r_PAS_chr3_0406_subunit_degradation
   447 H2O + 447 ATP + PAS_chr3_0406_subunit → 447 H+ + 447 Phosphate + 9 L-Glutamine + 25 L-Glutamate + 447 ADP + 10 L-Methionine + 26 L-Serine + 19 L-Alanine + 19 L-Aspartate + 36 Glycine + 14 L-Asparagine + 18 L-Arginine + 5 L-Tryptophan + 19 L-Phenylalanine + 18 L-Lysine + 15 L-Tyrosine + 19 L-Threonine + 3 L-Cysteine + 24 L-Leucine + 7 L-Histidine + 22 L-Valine + 16 L-Proline + 21 L-Isoleucine  (cytoplasm)

13264. PAS_chr3_0409_Post_translation_PSTA_sec_RAC_complex
   PAS_chr3_0409_peptide → PAS_chr3_0409_translocate_1  (cytoplasm)

13265. PAS_chr3_0409_Post_translation_PSTA_sec_Ssa1_Ydj1_Snl1_complex
   H2O + ATP + PAS_chr3_0409_translocate_1 → H+ + Phosphate + ADP + PAS_chr3_0409_translocate_2  (cytoplasm)

13266. PAS_chr3_0409_Post_translation_PSTA_sec_SEC61SEC63C_complex
   PAS_chr3_0409_translocate_2 → PAS_chr3_0409_translocate_3  (cytoplasm)

13267. PAS_chr3_0409_OG_EROG_Pmt2p_Pmt5p_Pmt1p_Pmt6p_Pmt4p_complex ER O-glycosylation (PAS_chr3_0409_OG_EROG_sec_Pmt2p_Pmt5p_Pmt1p_Pmt6p_Pmt4p_complex)
   2 Dolichyl phosphate D-mannose + PAS_chr3_0409 → 2 Dolichyl phosphate + PAS_chr3_0409_OG_M1  (endoplasmic reticulum)

13268. PAS chr3 0409 OG M1 ERAD misfold sec Kar2p complex (PAS_chr3_0409_misfold_ERAD_sec_Kar2p_complex)
   22 ATP + 22 H2O + PAS_chr3_0409_OG_M1 → 22 ADP + 22 Phosphate + 22 H+ + PAS_chr3_0409_OG_M1_misf  (endoplasmic reticulum)